pyrimidine metabolism, purine and pyrimidine metabolism in Caenorhabditis elegans
Subsystem of mergedModel (LewisLabUCSD/celegans_reconciliation), a genome-scale metabolic model of Caenorhabditis elegans. It holds 10 reactions and 7 genes.

- H2O + Cytidine ⇌ ammonia + Uridine in the cytosol. Cytidine deaminase (EC 3.5.4.5), encoded by (cdd-1) or (cdd-2). Synonyms: Cytosine nucleoside deaminase, Cytidine aminohydrolase
proteins: C47D2.2, F49E8.4
citations:
- ATP + UMP → H+ + ADP + UDP in the cytosol. UMPKI RXN c, encoded by (F40F8.1) or (C29F7.3). Synonyms: none
proteins: F40F8.1, C29F7.3
citations:
- ATP + UMP → H+ + ADP + UDP in the nucleus. UMPKI RXN n, encoded by C29F7.3. Synonyms: none
proteins: C29F7.3
citations:
- Diphosphate + UMP ⇌ 5-Phospho-alpha-D-ribose 1-diphosphate + Uracil in the cytosol. Uracil phosphoribosyltransferase (EC 2.4.2.9), encoded by (R12E2.11) or (umps-1) or (C47B2.2). Synonyms: UMP diphosphorylase, UMP pyrophosphorylase
proteins: R12E2.11, T07C4.1
citations:
- Diphosphate + UMP ⇌ 5-Phospho-alpha-D-ribose 1-diphosphate + Uracil in the nucleus. Uracil phosphoribosyltransferase (EC 2.4.2.9), encoded by R12E2.11. Synonyms: UMP diphosphorylase, UMP pyrophosphorylase
proteins: R12E2.11
citations:
- Diphosphate + UMP ⇌ 5-Phospho-alpha-D-ribose 1-diphosphate + Uracil in the mitochondrion. Uracil phosphoribosyltransferase (EC 2.4.2.9), encoded by umps-1. Synonyms: UMP diphosphorylase, UMP pyrophosphorylase
proteins: T07C4.1
citations:
- ATP + CMP → H+ + ADP + CDP in the mitochondrion. Cytidylate kinase, encoded by (C29F7.3) or (F40F8.1). Synonyms: Deoxycytidylate kinase
proteins: C29F7.3, F40F8.1
citations:
- ATP + CMP → H+ + ADP + CDP in the nucleus. Cytidylate kinase, encoded by C29F7.3. Synonyms: Deoxycytidylate kinase
proteins: C29F7.3
citations:
- ATP + CMP → H+ + ADP + CDP in the cytosol. Cytidylate kinase, encoded by (C29F7.3) or (F40F8.1). Synonyms: Deoxycytidylate kinase
proteins: C29F7.3, F40F8.1
citations:
- H2O + Cytidine ⇌ ammonia + Uridine in the nucleus. Cytidine deaminase (EC 3.5.4.5), encoded by (cdd-1) or (cdd-2). Synonyms: Cytosine nucleoside deaminase, Cytidine aminohydrolase
proteins: C47D2.2, F49E8.4
citations: